Glutathione metabolism in Lacticaseibacillus casei
Subsystem of Lactobacillus casei strain AMBR2 (Tjmoutinho/Lactobacillus), a genome-scale metabolic model of Lacticaseibacillus casei. It holds 5 reactions and 7 genes.
The model file names no subsystems; reactions are grouped by the subsystem or pathway that their identifiers have in BiGG, VMH, KEGG or MetaCyc, so a group may be only a fragment of its pathway.

1. Glutathione:hydrogen-peroxide oxidoreductase (rxn00205_c), EC 1.11.1.9
   H2O2 + 2 GSH → 2 H2O + Oxidized glutathione  (cytosol)
   Genes: 1582__SBML_DOTeSBML_DOT__peg_._2734 or 1582__SBML_DOTeSBML_DOT__peg_._2734

2. Thiosulfate:thiol sulfurtransferase (rxn06060_c), EC 2.8.1.3
   2 GSH + H2S2O3 ⇌ H+ + Sulfite + Oxidized glutathione + H2S  (cytosol)
   Genes: 1582__SBML_DOTeSBML_DOT__peg_._582

3. glutathione gamma-glutamylaminopeptidase (rxn00350_c), EC 2.3.2.2, 3.4.19.13
   H2O + GSH ⇌ L-Glutamate + Cys-Gly  (cytosol)
   Genes: 1582__SBML_DOTeSBML_DOT__peg_._1325

4. L-Glutamate:L-cysteine gamma-ligase (ADP-forming) (rxn00646_c), EC 6.3.2.2
   ATP + L-Glutamate + L-Cysteine → ADP + Phosphate + H+ + gamma-Glutamylcysteine  (cytosol)
   Genes: 1582__SBML_DOTeSBML_DOT__peg_._485

5. L-cysteinylglycine dipeptidase (rxn00650_c), EC 3.4.11.1, 3.4.11.2, 3.4.11.23
   H2O + Cys-Gly ⇌ Glycine + L-Cysteine  (cytosol)
   Genes: 1582__SBML_DOTeSBML_DOT__peg_._364 or (1582__SBML_DOTeSBML_DOT__peg_._254 or 1582__SBML_DOTeSBML_DOT__peg_._967)

Genes: 1582__SBML_DOTeSBML_DOT__peg_._485, 1582__SBML_DOTeSBML_DOT__peg_._364, 1582__SBML_DOTeSBML_DOT__peg_._254, 1582__SBML_DOTeSBML_DOT__peg_._967, 1582__SBML_DOTeSBML_DOT__peg_._2734, 1582__SBML_DOTeSBML_DOT__peg_._1325, 1582__SBML_DOTeSBML_DOT__peg_._582